55583.0 (lanl/friendlyNets): Phenylalanine metabolism
Organism: Dehalobacter restrictus
3 reactions and 8 genes.
The model file names no subsystems; reactions are grouped by the subsystem or pathway that their identifiers have in BiGG, VMH, KEGG or MetaCyc, so a group may be only a fragment of its pathway.

1. acetaldehyde:NAD+ oxidoreductase (CoA-acetylating), EC 1.2.1.10
   Acetaldehyde + NAD + CoA <-> NADH + Acetyl-CoA + H+  (cytosol)
   Genes: WP_019225460.1

2. 4-hydroxy-2-oxopentanoate pyruvate-lyase (acetaldehyde-forming), EC 4.1.3.39
   Pyruvate + Acetaldehyde <-> 4-Hydroxy-2-oxovalerate  (cytosol)
   Genes: WP_068883354.1

3. L-Phenylalanine:2-oxoglutarate aminotransferase, EC 2.6.1.1, 2.6.1.5, 2.6.1.57
   2-Oxoglutarate + L-Phenylalanine <-> L-Glutamate + Phenylpyruvate  (cytosol)
   Genes: WP_025206020.1 or WP_158208582.1 or WP_019225235.1 or WP_019226493.1 or WP_019226283.1 or WP_158208582.1 or WP_019226686.1